C_beijerinckii_13821 (DriesClose/Validation-PaRMMoSaHN): nucleoside and nucleotide degradation (archaea)
Organism: an organism or community that the file does not name
13 reactions and 5 genes.

1. Adenosine:phosphate alpha-D-ribosyltransferase (rxn01138_c0), EC 2.4.2.1
   Phosphate + Adenosine <-> Adenine + Ribose 1-phosphate  (cytosol)
   Genes: EGBHEG_00205 or EGBHEG_10585 or EGBHEG_10700 or EGBHEG_16100

2. Deoxyadenosine:orthophosphate ribosyltransferase (rxn01859_c0), EC 2.4.2.1
   Phosphate + Deoxyadenosine <-> Adenine + deoxyribose-1-phosphate  (cytosol)
   Genes: EGBHEG_00205 or EGBHEG_10585 or EGBHEG_10700 or EGBHEG_16100

3. Deoxyguanosine:orthophosphate ribosyltransferase (rxn01446_c0), EC 2.4.2.1
   Phosphate + Deoxyguanosine <-> Guanine + deoxyribose-1-phosphate  (cytosol)
   Genes: EGBHEG_00205 or EGBHEG_10585 or EGBHEG_10700 or EGBHEG_16100

4. guanosine:phosphate alpha-D-ribosyltransferase (rxn01548_c0), EC 2.4.2.1
   Phosphate + Guanosine <-> Ribose 1-phosphate + Guanine  (cytosol)
   Genes: EGBHEG_00205 or EGBHEG_10585 or EGBHEG_10700 or EGBHEG_16100

5. inosine:phosphate alpha-D-ribosyltransferase (rxn01358_c0), EC 2.4.2.1
   Phosphate + Inosine <-> Ribose 1-phosphate + HYXN  (cytosol)
   Genes: EGBHEG_00205 or EGBHEG_10585 or EGBHEG_10700 or EGBHEG_16100

6. Deoxyinosine:orthophosphate ribosyltransferase (rxn01985_c0), EC 2.4.2.1
   Phosphate + Deoxyinosine <-> HYXN + deoxyribose-1-phosphate  (cytosol)
   Genes: EGBHEG_00205 or EGBHEG_10585 or EGBHEG_10700 or EGBHEG_16100

7. deoxyuridine:orthophosphate 2-deoxy-D-ribosyltransferase (rxn01799_c0), EC 2.4.2.1
   Phosphate + Deoxyuridine <-> Uracil + deoxyribose-1-phosphate  (cytosol)
   Genes: EGBHEG_00205 or EGBHEG_10585 or EGBHEG_10700 or EGBHEG_16100

8. Uridine:phosphate alpha-D-ribosyltransferase (rxn01366_c0), EC 2.4.2.3, 2.4.2.2
   Phosphate + Uridine <-> Uracil + Ribose 1-phosphate  (cytosol)
   Genes: EGBHEG_00205 or EGBHEG_16080

9. purine-nucleoside:phosphate ribosyltransferase (rxn01684_c0), EC 2.4.2.1
   Phosphate + Nebularine <-> Ribose 1-phosphate + Purine  (cytosol)
   Genes: EGBHEG_00205 or EGBHEG_10585 or EGBHEG_10700 or EGBHEG_16100

10. 5-fluorouridine:phosphate alpha-D-ribosyltransferase (rxn11757_c0), EC 2.4.2.2, 2.4.2.3
   Ribose 1-phosphate + 5-FU <-> Phosphate + 5-Fluorouridine  (cytosol)
   Genes: EGBHEG_00205

11. N-Ribosylnicotinamide:orthophosphate ribosyltransferase (rxn01646_c0), EC 2.4.2.1
   Phosphate + N-Ribosylnicotinamide -> H+ + Nicotinamide + Ribose 1-phosphate  (cytosol)
   Genes: EGBHEG_00205 or EGBHEG_10585 or EGBHEG_10700 or EGBHEG_16100

12. Nicotinate D-ribonucleoside:orthophosphate ribosyltransferase (rxn01647_c0), EC 2.4.2.1
   Phosphate + Nicotinate D-ribonucleoside -> H+ + Ribose 1-phosphate + Niacin  (cytosol)
   Genes: EGBHEG_00205 or EGBHEG_10585 or EGBHEG_10700 or EGBHEG_16100

13. Xanthosine:orthophosphate ribosyltransferase (rxn01649_c0), EC 2.4.2.1
   Phosphate + Xanthosine -> Ribose 1-phosphate + XAN  (cytosol)
   Genes: EGBHEG_00205 or EGBHEG_10585 or EGBHEG_10700 or EGBHEG_16100